392828.3 (emmamglass/ProbioticsAndWomensHealth): Valine, leucine and isoleucine degradation
Organism: Actinomadura chibensis
25 reactions and 124 genes.
The model file names no subsystems; reactions are grouped by the subsystem or pathway that their identifiers have in BiGG, VMH, KEGG or MetaCyc, so a group may be only a fragment of its pathway.
The model names genes by KEGG entries, such as eke:EK0264_10310. These are probably homologs, not this organism's own genes.

reaction | equation | compartment | EC | gene rule | PMID
Isovaleryl-Coa Dehydrogenase | Isovaleryl-CoA + FAD ⇌ Dimethylacryloyl-CoA + FADH2 | cytosol | 1.3.8.4, 1.3.99.10, 1.3.99.3 | eke:EK0264_10310 or hyn:F9K07_22795 or roa:Pd630_LPD07402 or pbm:CL52_00325 or rpa:RPA1709 or cuh:BJN34_23000 or mhas:MHAS_01396 or paut:Pdca_33090 or sphz:E3D81_05400 or rpc:RPC_2197 or actw:F7P10_41075 or actw:F7P10_41160 or actw:F7P10_40080 or actw:F7P10_00845 or mfj:MFLOJ_23660 or sro:Sros_3969 or pap:PSPA7_5712 or psee:FRP1_20730 or amyc:CU254_12835 or err:DVR09_05375 or bgm:CAL15_00130 or asg:FB03_05025 or vei:Veis_1810 or eke:EK0264_09235 or mich:FJK98_16200 or tbh:Tbon_09115 or rpa:RPA1710 or sand:H3309_14440 or rha:RHA1_ro10306 or gbi:PG2T_12575 or boz:DBV39_08730 or fre:Franean1_4497 or rpa:RPA4798 or gom:D7316_02529 | -
Enoyl-Coa Hydratase, 3-Hydroxyisovaleryl-Coa Forming | H2O + Dimethylacryloyl-CoA ⇌ 3-Hydroxyisovaleryl-CoA | cytosol | 4.2.1.17 | bsd:BLASA_3031 or actw:F7P10_41155 or actw:F7P10_26200 or sro:Sros_8352 or bly:A2T55_15860 or psl:Psta_1892 or fri:FraEuI1c_5229 or sok:D0B54_16600 or fal:FRAAL4766 or rhz:RHPLAN_20560 or mthn:4412656_00738 or actw:F7P10_14385 or actw:F7P10_17670 or fri:FraEuI1c_5305 or actw:F7P10_39390 or mcht:MCHIJ_42380 or dex:HWD60_13890 or six:BSY16_4298 or pvr:PverR02_11620 | -
Beta-Methylcrotonyl-Coa Carboxylase | ATP + H2CO3 + Dimethylacryloyl-CoA → 3-Methylglutaconyl-CoA + ADP + Phosphate + H+ | cytosol | 6.4.1.4 | pbf:CFX0092_A2467 or actw:F7P10_37925 | -
Methylglutaconyl-Coa Hydratase | HMG-CoA ⇌ H2O + 3-Methylglutaconyl-CoA | cytosol | 4.2.1.18 | ptx:ABW99_14900 or actw:F7P10_12940 | -
(S)-3-Hydroxyisobutyryl-CoA hydro-lyase | Methacrylyl-CoA + H2O ⇌ (S)-3-Hydroxyisobutyryl-CoA | cytosol | 4.2.1.17 | bsd:BLASA_3031 or actw:F7P10_41155 or actw:F7P10_26200 or sro:Sros_8352 or bly:A2T55_15860 or psl:Psta_1892 or fri:FraEuI1c_5229 or sok:D0B54_16600 or fal:FRAAL4766 or rhz:RHPLAN_20560 or mthn:4412656_00738 or actw:F7P10_14385 or actw:F7P10_17670 or fri:FraEuI1c_5305 or actw:F7P10_39390 or mcht:MCHIJ_42380 or dex:HWD60_13890 or six:BSY16_4298 or pvr:PverR02_11620 | -
Unsaturated Acyl-Coa Hydratase | 2-methyl-3-hydroxy-butyryl-CoA ⇌ Tiglyl-CoA + H2O | cytosol | 4.2.1.17 | bsd:BLASA_3031 or actw:F7P10_41155 or actw:F7P10_26200 or sro:Sros_8352 or bly:A2T55_15860 or psl:Psta_1892 or fri:FraEuI1c_5229 or sok:D0B54_16600 or fal:FRAAL4766 or rhz:RHPLAN_20560 or mthn:4412656_00738 or actw:F7P10_14385 or actw:F7P10_17670 or fri:FraEuI1c_5305 or actw:F7P10_39390 or mcht:MCHIJ_42380 or dex:HWD60_13890 or six:BSY16_4298 or pvr:PverR02_11620 | -
3-Hydroxy-2-methylpropanoate:NAD+ oxidoreductase | (2R)-3-hydroxy-2-methylpropanoate + NAD ⇌ (2S)-2-methyl-3-oxopropanoate + NADH + H+ | cytosol | 1.1.1.31, 1.1.1.35 | ppsl:BJP27_11375 or pfla:Pflav_060900 or psl:Psta_1892 or stri:C7M71_025550 or nbr:O3I_015785 or tum:CBW65_22725 or rhj:HZY79_16025 or tbi:Tbis_2099 or tmb:Thimo_0135 or tbh:Tbon_02565 or arq:BWQ92_13025 or blut:EW640_11700 or mrd:Mrad2831_4826 or nfa:NFA_46610 or slau:SLA_6496 or actw:F7P10_39475 | -
Methylmalonate-Semialdehyde Dehydrogenase (Acylating) | NAD + CoA + (2S)-2-methyl-3-oxopropanoate ⇌ NADH + CO2 + Propionyl-CoA | cytosol | 1.2.1.27 | tcu:Tcur_3379 | -
Acetyl-Coa C-Acyltransferase | 2-Methylacetoacetyl-CoA + CoA ⇌ Acetyl-CoA + Propionyl-CoA | cytosol | 2.3.1.16, 2.3.1.9 | cef:CE0673 or afo:Afer_0085 or shy:SHJG_1758 or actw:F7P10_05685 or mmar:MODMU_5262 or actw:F7P10_04260 or fre:Franean1_4557 | -
Propionyl-Coa Carboxylase | ATP + Propionyl-CoA + H2CO3 → ADP + Phosphate + H+ + D-methylmalonyl-CoA | cytosol | 6.4.1.3 | actw:F7P10_12400 or abai:IMCC26256_11171 or aab:A4R43_29975 or actw:F7P10_40465 or actw:F7P10_12270 or actw:F7P10_37920 | -
Methylmalonyl-Coa Epimerase | L-methylmalonyl-CoA ⇌ D-methylmalonyl-CoA | cytosol | 5.1.99.1 | cwo:Cwoe_2271 or dku:Desku_1364 or actw:F7P10_27380 or tro:trd_1923 or tbh:Tbon_06215 | -
(2S,3S)-3-hydroxy-2-methylbutanoyl-CoA:NAD+ oxidoreductase | NAD + 2-methyl-3-hydroxy-butyryl-CoA ⇌ NADH + H+ + 2-Methylacetoacetyl-CoA | cytosol | 1.1.1.178, 1.1.1.35 | psl:Psta_1892 or adi:B5T_03344 | -
(R)-Methylmalonyl-Coa Coa-Carbonylmutase | L-methylmalonyl-CoA ⇌ Succinyl-CoA | cytosol | 5.4.99.2 | actw:F7P10_40960 or pfla:Pflav_041560 or lis:LIL_20263 or actw:F7P10_40955 | -
L-3-Amino-isobutanoate:2-oxoglutarate aminotransferase | 2-Oxoglutarate + L-3-Amino-isobutyrate ⇌ L-Glutamate + 3-Oxo-2-methylpropanoate | cytosol | 2.6.1.22 | actw:F7P10_15160 | -
Valine Transaminase | 2-Oxoglutarate + L-Valine ⇌ L-Glutamate + 3-Methyl-2-oxobutanoate | cytosol | 2.6.1.42, 2.6.1.6 | actw:F7P10_03045 or actw:F7P10_33225 or amyc:CU254_21445 | -
Isoleucine Transaminase | 2-Oxoglutarate + L-Isoleucine ⇌ L-Glutamate + 3MOP | cytosol | 2.6.1.42 | actw:F7P10_03045 or actw:F7P10_33225 or amyc:CU254_21445 | -
BRANCHED-CHAINAMINOTRANSFERLEU-RXN | 2-Oxoglutarate + L-Leucine ⇌ L-Glutamate + 4MOP | cytosol | 2.6.1.42, 2.6.1.6, 2.6.1.67 | actw:F7P10_03045 or actw:F7P10_33225 or amyc:CU254_21445 | -
3-methyl-2-oxobutanoate dehydrogenase, 4-Methyl-2-oxopentanoate transforming | TPP + 4MOP + H+ ⇌ 3-Methyl-1-hydroxybutyl-TPP + CO2 | cytosol | 1.2.4.4 | amd:AMED_7122 or ara:Arad_3395 or cag:Cagg_2096 or sta:STHERM_c19760 or vbl:L21SP4_02476 or amq:AMETH_1829 or phm:PSMK_10410 or nmv:NITMOv2_0059 or bsol:FSW04_02340 or kal:KALB_2837 | -
L-leucine:NAD+ oxidoreductase(deaminating) | L-Leucine + H2O + NAD ⇌ 4MOP + NADH + NH3 + H+ | cytosol | 1.4.1.9 | ase:ACPL_4325 | -
3-methyl-2-oxobutanoate dehydrogenase, 3-Methyl-2-oxopentanoate transforming | 3MOP + TPP + H+ ⇌ 2-Methyl-1-hydroxybutyl-TPP + CO2 | cytosol | 1.2.4.4 | amd:AMED_7122 or ara:Arad_3395 or cag:Cagg_2096 or sta:STHERM_c19760 or vbl:L21SP4_02476 or amq:AMETH_1829 or phm:PSMK_10410 or nmv:NITMOv2_0059 or bsol:FSW04_02340 or kal:KALB_2837 | -
3-methyl-2-oxobutanoate dehydrogenase | TPP + H+ + 3-Methyl-2-oxobutanoate ⇌ CO2 + 2-Methyl-1-hydroxypropyl-TPP | cytosol | 1.2.4.4 | amd:AMED_7122 or ara:Arad_3395 or cag:Cagg_2096 or sta:STHERM_c19760 or vbl:L21SP4_02476 or amq:AMETH_1829 or phm:PSMK_10410 or nmv:NITMOv2_0059 or bsol:FSW04_02340 or kal:KALB_2837 | -
3-methyl-2-oxobutanoate dehydrogenase, 2-Methyl-1-hydroxypropyl-ThPP transforming | 2-Methyl-1-hydroxypropyl-TPP + Lipoamide ⇌ TPP + S-(2-Methylpropionyl)-dihydrolipoamide | cytosol | 1.2.4.4 | amd:AMED_7122 or ara:Arad_3395 or cag:Cagg_2096 or sta:STHERM_c19760 or vbl:L21SP4_02476 or amq:AMETH_1829 or phm:PSMK_10410 or nmv:NITMOv2_0059 or bsol:FSW04_02340 or kal:KALB_2837 | -
Dihydrolipoyllysine-Residue (2-Methylpropanoyl)Transferase, Isobutyryl-Coa Forming | CoA + S-(2-Methylpropionyl)-dihydrolipoamide ⇌ Dihydrolipoamide + Isobutyryl-CoA | cytosol | 2.3.1.168 | sphj:BSL82_05290 | -
L-Valine:NAD+ oxidoreductase(deaminating) | H2O + NAD + L-Valine ⇌ NADH + NH3 + H+ + 3-Methyl-2-oxobutanoate | cytosol | 1.4.1.-, 1.4.1.23, 1.4.1.9 | ase:ACPL_4325 or actw:F7P10_23015 | -
(S)-Methylmalonate semialdehyde:NAD+ oxidoreductase | 3-Oxo-2-methylpropanoate + H2O + NAD ⇌ Methylmalonate + NADH + 2 H+ | cytosol | 1.2.1.3 | nml:Namu_1348 or tfu:Tfu_0744 or actw:F7P10_05025 or rop:ROP_pROB01-04030 or mll:B1R94_21535 or mtua:CSH63_13345 or roa:Pd630_LPD04390 or mva:Mvan_0904 or actw:F7P10_25560 or amyc:CU254_22060 or abai:IMCC26256_111342 | -